Cationic antimicrobial peptide (CAMP) resistance - Escherichia coli O157:H7 Sakai (EHEC)
KEGG pathway ecs01503
Organism: Escherichia coli O157:H7 Sakai (EHEC) (Prokaryotes > Bacteria > Enterobacteria > Escherichia)
Derived from the reference map by orthology, which does not show that the pathway is active here.
Class: Human Diseases > Drug resistance: antimicrobial

[Interactions and regulation (reference wiring, genes placed by orthology)]
  C18G peptide activates phoQ.
  phoQ activates phoP.
  phoP induces expression of pagP, arnB, arnC, arnA, arnD, arnT, arnE, arnF and pmrD.
  pmrD activates basR.
  basR induces expression of arnB, arnC, arnA, arnD, arnT, arnE, arnF and eptA.
  basS activates basR.
  sapA binds sapB.
  sapD binds sapB.
  sapF binds sapC.
  nlpE activates cpxA.
  cpxA activates cpxR.
  cpxR induces expression of amiA/amiC/amiB, ldtB group (ldtB, ldtC, ldtE, ldtA), degP, dsbA, ppiA and marA.
  marA induces expression of acrA/eefA, acrB_1/acrB_2 and tolC.
  acrA/eefA binds acrB_1/acrB_2.
  The complex of acrA/eefA + acrB_1/acrB_2 binds tolC.
  lpxA activates KDO2-lipid A.

[Genes]
  phoQ (ECs_1601): two-component system sensor histidine kinase PhoQ [K07637; EC 2.7.13.3]
  phoP (ECs_1602): two-component regulatory system response regulator PhoP [K07660]
  eptB (ECs_4425): KDO phosphoethanolamine transferase [K12975; EC 2.7.8.42]
  pagP (ECs_0661): phospholipid:lipid A palmitoyltransferase [K12973; EC 2.3.1.251]
  arnB (ECs_3141): uridine 5'-(beta-1-threo-pentapyranosyl-4-ulose diphosphate) aminotransferase [K07806; EC 2.6.1.87]
  arnC (ECs_3142): undecaprenyl phosphate-L-Ara4FN transferase [K10012; EC 2.4.2.53]
  arnA (ECs_3143): UDP-4-amino-4-deoxy-L-arabinose formyltransferase [K10011; EC 2.1.2.13, 1.1.1.305]
  arnD (ECs_3144): undecaprenyl phosphate-alpha-L-ara4FN deformylase [K13014; EC 3.5.1.-]
  arnT (ECs_3145): 4-amino-4-deoxy-L-arabinose transferase [K07264; EC 2.4.2.43]
  arnE (ECs_5486): undecaprenyl phosphate-alpha-L-ara4N exporter [K12962]
  arnF (ECs_3146): undecaprenyl phosphate-alpha-L-ara4N exporter [K12963]
  pmrD (ECs_3147): inactive two-component system connector protein [K19238]
  basS (ECs_5094): two-component system sensor histidine kinase BasS [K07643; EC 2.7.13.3]
  basR (ECs_5095): two-component regulatory system response regulator BasR [K07771]
  eptA (ECs_1317): membrane-associated metal-dependent hydrolase [K03760; EC 2.7.8.43]
  eptA (ECs_5096): lipid A phosphoethanolamine transferase [K03760; EC 2.7.8.43]
  sapA (ECs_1871): antimicrobial peptide transport ABC transporter periplasmic binding protein [K19226]
  sapB (ECs_1870): antimicrobial peptide transport ABC transporter permease [K19227]
  sapC (ECs_1869): antimicrobial peptide transport ABC transporter permease [K19228]
  sapD (ECs_1868): antimicrobial peptide ABC transporter ATPase [K19229]
  sapF (ECs_1867): antimicrobial peptide ABC transporter ATPase [K19230]
  nlpE (ECs_0194): lipoprotein involved with copper homeostasis and adhesion [K06079]
  cpxA (ECs_4837): two-component system sensor histidine kinase CpxA [K07640; EC 2.7.13.3]
  cpxR (ECs_4838): two-component regulatory system response regulator CpxR [K07662]
  amiA (ECs_3306): N-acetylmuramoyl-l-alanine amidase I [K01448; EC 3.5.1.28]
  amiC (ECs_3674): N-acetylmuramoyl-L-alanine amidase [K01448; EC 3.5.1.28]
  amiB (ECs_5145): N-acetylmuramoyl-l-alanine amidase II [K01448; EC 3.5.1.28]
  ldtB (ECs_0896): L,D-transpeptidase linking Lpp to murein [K19236]
  ldtC (ECs_1491): L,D-transpeptidase linking Lpp to murein [K19236]
  ldtE (ECs_2385): murein L,D-transpeptidase [K19236]
  ldtA (ECs_2785): L,D-transpeptidase linking Lpp to murein [K19236]
  degP (ECs_0165): serine endoprotease [K04771; EC 3.4.21.107]
  dsbA (ECs_4783): periplasmic protein disulfide isomerase I [K03673; EC 1.8.4.15]
  ppiA (ECs_4214): peptidyl-prolyl cis-trans isomerase A [K03767; EC 5.2.1.8]
  marA (ECs_2138): multiple antibiotic resistance transcriptional regulator [K13632]
  acrA (ECs_0516): multidrug efflux system [K03585]
  eefA (ECs_1863): multidrug-efflux transport protein precursor [K03585]
  acrB_1 (ECs_0515): multidrug efflux system protein [K18138]
  acrB_2 (ECs_1864): multidrug efflux system protein [K18138]
  tolC (ECs_3923): transport channel [K12340]
  lpxA (ECs_0183): UDP-N-acetylglucosamine acetyltransferase [K00677; EC 2.3.1.129]
